De Novo Triacylglycerol Biosynthesis TG(18:1(9Z)/20:3(8Z,11Z,14Z)/18:3(6Z,9Z,12Z)) (SMP0033181, PW034083)

Organism: Homo sapiens
Category: Metabolite Pathway / Metabolic

Summary
A triglyceride (TG, triacylglycerol, TAG, or triacylglyceride) is an ester derived from glycerol and three fatty acids. Triglycerides are the main constituents of body fat in humans and other animals, as well as vegetable fat. They are also present in the blood to enable the bidirectional transference of adipose fat and blood glucose from the liver, and are a major component of human skin oils. (Wikipedia) De novo biosynthesis of triglycerides is also known as the phosphatidic acid pathway, and it is mainly associated with the liver and adipose tissue. All membrane-localized enzymes are coloured dark green in the image. First, dihydroxyacetone phosphate (or glycerone phosphate) from glycolysis is used by the cytosolic enzyme glycerol-3-phosphate dehydrogenase [NAD(+)] to synthesize sn-glycerol 3-phosphate. Second, the mitochondrial outer membrane enzyme glycerol-3-phosphate acyltransferase esterifies an acyl-group to the sn-1 position of sn-glycerol 3-phosphate to form 1-acyl-sn-glycerol 3-phosphate (lysophosphatidic acid or LPA). The next three steps are localized to the endoplasmic reticulum membrane. The enzyme 1-acyl-sn-glycerol-3-phosphate acyltransferase converts LPA into phosphatidic acid (1,2-diacyl-sn-glycerol 3-phosphate) by esterifying an acyl-group to the sn-2 position of the glycerol backbone. Next, magnesium-dependent phosphatidate phosphatase catalyzes the conversion of phosphatidic acid into diacylglycerol. Last, the enzyme diacylglycerol O-acyltransferase synthesizes triacylglycerol from diacylglycerol and a fatty acyl-CoA.

Reactions and transport
1. NADH + Dihydroxyacetone phosphate + Hydrogen Ion => NAD + Glycerol 3-phosphate; enzyme: Glycerol-3-phosphate dehydrogenase [NAD(+)], cytoplasmic (GPD1)
2. Oleoyl-CoA + Glycerol 3-phosphate => Coenzyme A + LPA(18:1(9Z)/0:0); enzyme: Glycerol-3-phosphate acyltransferase 1, mitochondrial (GPAM)
3. LPA(18:1(9Z)/0:0) + Dihomo-gamma-Linolenoyl-CoA => Coenzyme A + PA(18:1(9Z)/20:3(8Z,11Z,14Z)); enzyme: 1-acyl-sn-glycerol-3-phosphate acyltransferase alpha (AGPAT1)
4. Water + PA(18:1(9Z)/20:3(8Z,11Z,14Z)) => DG(18:1(9Z)/20:3(8Z,11Z,14Z)/0:0) + Phosphate; enzyme: Phosphatidate phosphatase LPIN1 (LPIN1)
5. DG(18:1(9Z)/20:3(8Z,11Z,14Z)/0:0) + gamma-Linolenoyl-CoA => Coenzyme A + TG(18:1(9Z)/20:3(8Z,11Z,14Z)/18:3(6Z,9Z,12Z)); enzyme: Diacylglycerol O-acyltransferase 1 (DGAT1)

Linked pathways
Glycolysis via Dihydroxyacetone phosphate

Proteins
1-acyl-sn-glycerol-3-phosphate acyltransferase alpha (AGPAT1, Q99943); Diacylglycerol O-acyltransferase 1 (DGAT1, O75907); Glycerol-3-phosphate acyltransferase 1, mitochondrial (GPAM, Q9HCL2); Glycerol-3-phosphate dehydrogenase [NAD(+)], cytoplasmic (GPD1, P21695); Phosphatidate phosphatase LPIN1 (LPIN1, Q14693)

Metabolites
Coenzyme A; DG(18:1(9Z)/20:3(8Z,11Z,14Z)/0:0); Dihomo-gamma-Linolenoyl-CoA; Dihydroxyacetone phosphate; Glycerol 3-phosphate; Hydrogen Ion; LPA(18:1(9Z)/0:0); NAD; NADH; Oleoyl-CoA; PA(18:1(9Z)/20:3(8Z,11Z,14Z)); Phosphate; TG(18:1(9Z)/20:3(8Z,11Z,14Z)/18:3(6Z,9Z,12Z)); Water; gamma-Linolenoyl-CoA

References
PMID 18238778, PMID 21873652, PMID 16214399, PMID 8944226, PMID 24549054, PMID 7772607, PMID 14702039, PMID 17974005